# Two-component system - Bradyrhizobium japonicum USDA 6
KEGG pathway bju02020
Organism: Bradyrhizobium japonicum USDA 6 (Prokaryotes > Bacteria > Alphaproteobacteria > Bradyrhizobium)
Projected from a reference pathway through KEGG orthologs, so not all of it need apply to this organism.
Only part of this genome's gene assignments is listed here.
Class: Environmental Information Processing > Signal transduction

Interactions and regulation (reference wiring, genes placed by orthology)
* Orthophosphate is linked to BJ6T_11200 [phoR] (relation type not given).
* BJ6T_11200 [phoR] activates BJ6T_11260 [phoB] by phosphorylation.
* BJ6T_11260 [phoB] induces expression of BJ6T_04940 [ALP].
* Potassium cation is linked to BJ6T_18280 [envZ] (relation type not given).
* BJ6T_18280 [envZ] activates BJ6T_18290 [ompR] by phosphorylation.
* Potassium cation activates BJ6T_26420 [kdpD].
* BJ6T_26420 [kdpD] activates BJ6T_26430 [kdpE] by phosphorylation.
* Nitrogen is linked to BJ6T_52560 [glnL] and BJ6T_52530 [ntrY] (relation type not given).
* BJ6T_52530 [ntrY] activates BJ6T_52520 [ntrX] by phosphorylation.
* BJ6T_52520 [ntrX] induces expression of nifA.
* BJ6T_52560 [glnL] activates BJ6T_52550 [glnG] by phosphorylation.
* BJ6T_52550 [glnG] induces expression of BJ6T_10970 [glnA] group (BJ6T_10970 [glnA], BJ6T_20770 [glnA], BJ6T_47380 [glnA], BJ6T_48760 [glnA], BJ6T_56300 [glnA], BJ6T_77720 [glnA]).
* BJ6T_87270 [chvG] activates BJ6T_87260 [chvI] by phosphorylation.
* The complex of BJ6T_03500 [cheA]/BJ6T_74970 [cheA]/BJ6T_76580 [cheA] + BJ6T_11900 [mcp] group (BJ6T_11900 [mcp], BJ6T_20930 [mcp], BJ6T_23520 [mcp], BJ6T_44780 [mcp], BJ6T_73180 [mcp], BJ6T_74930 [mcp]) activates BJ6T_03480 [cheY] group (BJ6T_03480 [cheY], BJ6T_18100 [cheY], BJ6T_74980 [cheY], BJ6T_76560 [cheY]) and BJ6T_74910 [cheB]/BJ6T_76550 [cheB] by phosphorylation.
* BJ6T_74910 [cheB]/BJ6T_76550 [cheB] inhibits BJ6T_11900 [mcp] group by demethylation.
* BJ6T_66930 [divJ] activates BJ6T_45810 [pleD] and BJ6T_45800 [divK] by phosphorylation.
* BJ6T_45800 [divK] activates BJ6T_61500 [pleC]/BJ6T_66250 [pleC].
* BJ6T_45800 [divK] indirectly inhibits BJ6T_38980 [cckA].
* BJ6T_61500 [pleC]/BJ6T_66250 [pleC] activates BJ6T_45810 [pleD] by phosphorylation.
* BJ6T_45810 [pleD] is linked to 3',5'-Cyclic diGMP (relation type not given).
* Oxygen is linked to fixL (relation type not given).
* fixL activates fixJ/BJ6T_70160 [fixJ] by phosphorylation.
* fixJ/BJ6T_70160 [fixJ] induces expression of nifA and fixK2/BJ6T_77430 [fixK].
* BJ6T_75000 [rpfG] acts indirectly on rpoN2/rpoN1.
* BJ6T_01700 [regB]/BJ6T_09180 [regB] activates BJ6T_01710 [regA]/BJ6T_09170 [regA] by phosphorylation.
* BJ6T_01710 [regA]/BJ6T_09170 [regA] induces expression of BJ6T_01630 [CYC]/BJ6T_17450 [CYC]/BJ6T_27880 [CYC], nifA, BJ6T_73410 [fbcH], fixN, fixO, fixQ, fixP and BJ6T_62900 [cydB].

Genes
* fixN (BJ6T_70110): cytochrome c oxidase cbb3-type subunit I [K00404; EC 7.1.1.9]
* fixO (BJ6T_70100): cytochrome c oxidase cbb3-type subunit II [K00405]
* fixP (BJ6T_70080): cytochrome c oxidase cbb3-type subunit III [K00406]
* fixQ (BJ6T_70090): cytochrome c oxidase cbb3-type subunit IV [K00407]
* BJ6T_73410: ubiquinol-cytochrome c reductase cytochrome b/c1 subunit [K00410]
* BJ6T_62900: quinol oxidase subunit II transmembrane protein [K00426; EC 7.1.1.7]
* BJ6T_02450: acetyl-CoA acetyltransferase [K00626; EC 2.3.1.9]
* BJ6T_15350: beta-ketoadipyl CoA thiolase [K00626; EC 2.3.1.9]
* BJ6T_19080: acetyl-CoA acetyltransferase [K00626; EC 2.3.1.9]
* BJ6T_35290: acyl-CoA thiolase [K00626; EC 2.3.1.9]
* BJ6T_44530: thiolase [K00626; EC 2.3.1.9]
* BJ6T_58870: acetyl-CoA C-acetyltransferase [K00626; EC 2.3.1.9]
* BJ6T_59120: acetyl CoA synthase [K00626; EC 2.3.1.9]
* BJ6T_68310: hypothetical protein [K00626; EC 2.3.1.9]
* BJ6T_74100: hypothetical protein [K00626; EC 2.3.1.9]
* BJ6T_84410: acetyl-CoA acetyltransferase [K00626; EC 2.3.1.9]
* BJ6T_87120: acyl-CoA thiolase [K00626; EC 2.3.1.9]
* BJ6T_51560: 3-oxoadipate CoA-transferase subunit A [K01034; EC 2.8.3.8, 2.8.3.9]
* BJ6T_51550: 3-oxoadipate CoA-transferase subunit B [K01035; EC 2.8.3.8, 2.8.3.9]
* BJ6T_78560: hypothetical protein [K01051; EC 3.1.1.11]
* BJ6T_04940: hypothetical protein [K01077; EC 3.1.3.1]
* BJ6T_32830: hypothetical protein [K01425; EC 3.5.1.2]
* BJ6T_59050: glutaminase [K01425; EC 3.5.1.2]
* BJ6T_10970: hypothetical protein [K01915; EC 6.3.1.2]
* BJ6T_20770: hypothetical protein [K01915; EC 6.3.1.2]
* BJ6T_47380: glutamine synthetase I [K01915; EC 6.3.1.2]
* BJ6T_48760: glutamine synthetase I [K01915; EC 6.3.1.2]
* BJ6T_56300: glutamine synthetase II [K01915; EC 6.3.1.2]
* BJ6T_77720: glutamine synthetase [K01915; EC 6.3.1.2]
* BJ6T_08400: hypothetical protein [K01991]
* BJ6T_63420: hypothetical protein [K01991]
* BJ6T_74590: polysaccharide export protein [K01991]
* BJ6T_11210: ABC transporter phosphate-binding protein [K02040]
* BJ6T_34770: hypothetical protein [K02040]
* BJ6T_47190: cytochrome oxidase assembly factor [K02259; EC 1.17.99.9]
* rhcC2 (BJ6T_79830): RhcC2 protein [K02280]
* BJ6T_08360: chromosomal replication initiator protein [K02313]
* BJ6T_38610: hypothetical protein [K02406]
* BJ6T_45810: two-component response regulator [K02488; EC 2.7.7.65]
* BJ6T_25160: chemotaxis protein [K02556]
* BJ6T_60630: hypothetical protein [K02556]
* nifA (BJ6T_78170): Nif-specific regulatory protein [K02584]
* BJ6T_84040: pilus assembly protein pilin subunit [K02651]
* rpoN2 (BJ6T_07110): RNA polymerase sigma-54 factor [K03092]
* rpoN1 (BJ6T_79460): RNA polymerase sigma-54 factor [K03092]
* BJ6T_11900: methyl-accepting chemotaxis protein [K03406]
* BJ6T_20930: hypothetical protein [K03406]
* BJ6T_23520: methyl accepting chemotaxis protein [K03406]
* BJ6T_44780: methyl-accepting chemotaxis protein [K03406]
* BJ6T_73180: chemotaxis protein [K03406]
* BJ6T_74930: sensory transducer protein [K03406]
* BJ6T_03500: two-component hybrid sensor and regulator [K03407; EC 2.7.13.3]
* BJ6T_74970: chemotaxis two-component sensor histidine kinase [K03407; EC 2.7.13.3]
* BJ6T_76580: two-component hybrid sensor and regulator [K03407; EC 2.7.13.3]
* BJ6T_74910: chemotaxis two-component response regulator [K03412; EC 3.1.1.61, 3.5.1.44]
* BJ6T_76550: chemotaxis two-component response regulator [K03412; EC 3.1.1.61, 3.5.1.44]
* BJ6T_03480: two-component response regulator [K03413]
* BJ6T_18100: two-component response regulator [K03413]
* BJ6T_74980: chemotaxis two-component response regulator [K03413]
* BJ6T_76560: chemotaxis two-component response regulator [K03413]
* hupC (BJ6T_80980): Ni/Fe-hydrogenase 1 B-type cytochrome subunit [K03620]
* hupL (BJ6T_80990): hydrogenase large subunit [K06281; EC 1.12.99.6]
* hupS (BJ6T_81000): hydrogenase small subunit [K06282; EC 1.12.99.6]
* BJ6T_11200: phosphate regulon, two-component sensor histidine kinase [K07636; EC 2.7.13.3]
* BJ6T_18280: two-component hybrid sensor and regulator [K07638; EC 2.7.13.3]
* BJ6T_26420: two-component hybrid sensor and regulator [K07646; EC 2.7.13.3]
* BJ6T_11260: phosphate regulon, two-component response regulator [K07657]
* BJ6T_18290: two-component response regulator [K07659]
* BJ6T_26430: two-component response regulator [K07667]
* BJ6T_35190: two-component sensor histidine kinase [K07675; EC 2.7.13.3]
* BJ6T_86860: two-component sensor histidine kinase [K07675; EC 2.7.13.3]
* BJ6T_63270: transcriptional regulatory protein [K07684]
* BJ6T_35180: two-component response regulator [K07689]
* BJ6T_40430: two-component response regulator [K07689]
* BJ6T_45010: two-component response regulator [K07689]
* BJ6T_52560: two-component sensor histidine kinase [K07708; EC 2.7.13.3]
* BJ6T_52550: two-component response regulator [K07712]
* BJ6T_61500: two-component sensor histidine kinase [K07716; EC 2.7.13.3]
* BJ6T_66250: two-component sensor histidine kinase [K07716; EC 2.7.13.3]
* BJ6T_74490: two-component response regulator [K07772]
* BJ6T_66750: hypothetical protein [K07787]
* BJ6T_53310: acrB/AcrD/AcrF family protein [K07788]
* BJ6T_59370: acrB/AcrD/AcrF family protein [K07788]
* BJ6T_62850: acrB/AcrD/AcrF family protein [K07788]
* BJ6T_70780: acrB/AcrD/AcrF family protein [K07788]
* BJ6T_53300: hypothetical protein [K07789]
* BJ6T_09720: hypothetical protein [K07793]
* BJ6T_29200: hypothetical protein [K07793]
* BJ6T_36700: hypothetical protein [K07793]
* BJ6T_65950: hypothetical protein [K07793]
* BJ6T_66110: hypothetical protein [K07793]
* BJ6T_09730: hypothetical protein [K07794]
* BJ6T_29190: hypothetical protein [K07794]
* BJ6T_36690: hypothetical protein [K07794]
* BJ6T_65960: hypothetical protein [K07794]
* BJ6T_66100: hypothetical protein [K07794]
* BJ6T_67150: hypothetical protein [K07794]
* BJ6T_29210: hypothetical protein [K07795]
* BJ6T_36680: hypothetical protein [K07795]
* BJ6T_65970: hypothetical protein [K07795]
* BJ6T_66090: hypothetical protein [K07795]
* BJ6T_67140: hypothetical protein [K07795]
* BJ6T_66760: cation efflux system protein [K07798]
* BJ6T_53320: efflux system protein [K07799]
* BJ6T_59360: multidrug resistance protein [K07799]
* BJ6T_62840: hypothetical protein [K07799]
* BJ6T_70790: hypothetical protein [K07799]
* BJ6T_66120: Oxalate:formate antiporter [K08177]
* BJ6T_66130: Oxalate:formate antiporter [K08177]
* BJ6T_01630: hypothetical protein [K08738]
* BJ6T_17450: cytochrome C550,cytochrome C550 [K08738]
* BJ6T_27880: cytochrome C [K08738]
* BJ6T_52420: hypothetical protein [K09477]
* BJ6T_16970: ABC transporter amino-acid-binding protein [K10001]
* BJ6T_54240: hypothetical protein [K10001]
* BJ6T_59960: hypothetical protein [K10001]
* BJ6T_16990: amino acid ABC transporter permease protein [K10002]
* BJ6T_16980: amino acid ABC transporter permease protein [K10003]
* BJ6T_17000: amino acid ABC transporter ATP-binding protein [K10004; EC 7.4.2.1]
* BJ6T_24020: two-component response regulator [K10943]
* BJ6T_22210: C4-dicarboxylate transport protein [K11103]
* BJ6T_26090: hypothetical protein [K11103]
* BJ6T_35630: C4-dicarboxylate transport protein [K11103]
* BJ6T_55120: C4-dicarboxylate transport protein [K11103]
* BJ6T_60160: C4-dicarboxylate transport protein [K11103]
* BJ6T_81030: C4-dicarboxylate transport protein [K11103]
* BJ6T_66930: two-component sensor histidine kinase [K11357; EC 2.7.13.3]
* BJ6T_45800: two-component response regulator [K11443]
* BJ6T_01280: hypothetical protein [K11688]
* BJ6T_10580: C4-dicarboxylate binding protein [K11688]
* BJ6T_14530: hypothetical protein [K11688]
* BJ6T_15200: hypothetical protein [K11688]
* BJ6T_15210: hypothetical protein [K11688]
* BJ6T_22270: hypothetical protein [K11688]
* BJ6T_25660: hypothetical protein [K11688]
* BJ6T_26230: hypothetical protein [K11688]
* BJ6T_28840: hypothetical protein [K11688]
* BJ6T_30180: C4-dicarboxylate-binding protein [K11688]
* BJ6T_36500: dicarboxylate transporter DctP subunit family [K11688]
* BJ6T_52200: hypothetical protein [K11688]
* BJ6T_53570: hypothetical protein [K11688]
* BJ6T_53630: hypothetical protein [K11688]
* BJ6T_55960: periplasmic mannitol-binding protein [K11688]
* BJ6T_61450: periplasmic mannitol-binding protein [K11688]
* BJ6T_64180: hypothetical protein [K11688]
* BJ6T_69360: hypothetical protein [K11688]
* BJ6T_69690: hypothetical protein [K11688]
* BJ6T_70250: hypothetical protein [K11688]
* BJ6T_76820: hypothetical protein [K11688]
* BJ6T_84610: hypothetical protein [K11688]
* BJ6T_86600: hypothetical protein [K11688]
* BJ6T_14540: hypothetical protein [K11689]
* BJ6T_22280: hypothetical protein [K11689]
* BJ6T_25670: hypothetical protein [K11689]
* BJ6T_26240: hypothetical protein [K11689]
* dicarboxylatetransporter (BJ6T_36510): hypothetical protein [K11689]
* BJ6T_53580: hypothetical protein [K11689]
* BJ6T_53610: hypothetical protein [K11689]
* BJ6T_61310: hypothetical protein [K11689]
* BJ6T_69350: hypothetical protein [K11689]
* BJ6T_69680: hypothetical protein [K11689]
* BJ6T_84620: hypothetical protein [K11689]
* BJ6T_86590: hypothetical protein [K11689]
* BJ6T_14550: hypothetical protein [K11690]
* BJ6T_22290: hypothetical protein [K11690]
* BJ6T_25680: hypothetical protein [K11690]
* BJ6T_26250: hypothetical protein [K11690]
* dicarboxylatetransporter (BJ6T_36520): hypothetical protein [K11690]
* BJ6T_53590: hypothetical protein [K11690]
* BJ6T_61320: hypothetical protein [K11690]
* BJ6T_69340: hypothetical protein [K11690]
* BJ6T_69670: hypothetical protein [K11690]
* BJ6T_84630: hypothetical protein [K11690]
* BJ6T_86580: hypothetical protein [K11690]
* BJ6T_52720: hypothetical protein [K12340]
* BJ6T_67320: outer membrane secretion protein [K12340]
* BJ6T_76500: two-component response regulator [K13584]
* BJ6T_38980: two-component hybrid sensor and regulator [K13587; EC 2.7.13.3]
* BJ6T_14920: two-component response regulator [K13589]
* BJ6T_16500: two-component response regulator [K13589]
* BJ6T_76730: hypothetical protein [K13589]
* BJ6T_52530: two-component sensor histidine kinase [K13598; EC 2.7.13.3]
* BJ6T_52520: two-component response regulator [K13599]
* BJ6T_75000: two-component response regulator [K13815]
* BJ6T_87270: two-component hybrid sensor and regulator [K14980; EC 2.7.13.3]
* BJ6T_87260: two-component response regulator [K14981]
* fixL (BJ6T_70140): two-component oxygen-sensor histidine kinase [K14986; EC 2.7.13.3]
* fixJ (BJ6T_70150): two-component response regulator [K14987]
* BJ6T_70160: two-component response regulator [K14987]
* BJ6T_01700: two-component sensor histidine kinase [K15011; EC 2.7.13.3]
* BJ6T_09180: two-component sensor histidine kinase [K15011; EC 2.7.13.3]
* BJ6T_01710: two-component response regulator [K15012]
* BJ6T_09170: two-component response regulator [K15012]
* fixK2 (BJ6T_70170): transcriptional regulatory protein [K15861]
* BJ6T_77430: transcriptional regulatory protein [K15861]
* BJ6T_47150: hypothetical protein [K16692; EC 2.7.10.3]
* BJ6T_03540: two-component sensor histidine kinase [K20976]
* BJ6T_28850: hypothetical protein [K21393]
* BJ6T_52190: hypothetical protein [K21393]
* BJ6T_64190: hypothetical protein [K21393]
* BJ6T_70240: hypothetical protein [K21393]
* BJ6T_76810: hypothetical protein [K21393]
